One subsystem of model (O2U/Lepto-Gluc-Metab), a genome-scale metabolic model of an organism or community that the file does not name: 10 reactions and 17 genes.
The model file names no subsystems; reactions are grouped by the subsystem or pathway that their identifiers have in BiGG, VMH, KEGG or MetaCyc, so a group may be only a fragment of its pathway.
Identifiers like lil:LA_1437 are KEGG genes, often of other species, which seem to stand in for this genome's matching genes.

1. Glucokinase, EC 2.7.1.1, 2.7.1.2
   ATP + beta-D-Glucose → beta-D-Glucose 6-phosphate + ADP + H+  (cytosol)
   Genes: lil:LA_1437 Closed in the default model.

2. Glucose-6-Phosphate Isomerase, EC 5.3.1.9
   beta-D-Glucose 6-phosphate → D-fructose-6-phosphate  (cytosol)
   Genes: lil:LA_3888 or bcw:Q7M_741 Closed in the default model.

3. ATP:oxaloacetate carboxy-lyase (transphosphorylating), EC 4.1.1.49
   ATP + Oxaloacetate → ADP + CO2 + Phosphoenolpyruvate  (cytosol)
   Genes: lil:LA_0251

4. ATP:pyruvate 2-O-phosphotransferase, EC 2.7.1.40
   ADP + Phosphoenolpyruvate + H+ → ATP + Pyruvate  (cytosol)
   Genes: lil:LA_2924 or lil:LB_353

5. 14-3-2-protein, EC 4.2.1.11
   H2O + Phosphoenolpyruvate → 2-Phospho-D-glycerate  (cytosol)
   Genes: lil:LA_1951

6. 2-Phospho-D-glycerate 2,3-phosphomutase, EC 5.4.2.1, 5.4.2.11, 5.4.2.12
   2-Phospho-D-glycerate → 3-Phosphoglycerate  (cytosol)
   Genes: ndv:NDEV_0242 or lie:LIF_B121 or lic:LIC_10383 or aft:BBF96_06095

7. 3-PGK, EC 2.7.2.3
   ATP + 3-Phosphoglycerate → 1,3-Bisphospho-D-glycerate + ADP  (cytosol)
   Genes: dsd:GD606_04755 or lic:LIC_12091

8. 3-phosphoglyceraldehyde dehydrogenase, EC 1.2.1.12, 1.2.1.59
   NADH + H+ + 1,3-Bisphospho-D-glycerate → NAD + Phosphate + Glyceraldehyde3-phosphate  (cytosol)
   Genes: lil:LA_1704

9. Triosephosphate Isomerase, EC 5.3.1.1
   Glyceraldehyde3-phosphate → Glycerone-phosphate  (cytosol)
   Genes: lic:LIC_12094

10. Phosphoglucomutase, EC 5.4.2.2, 5.4.2.5
   D-glucose-6-phosphate → Glucose-1-phosphate  (cytosol)
   Genes: salx:SALLE_v1c03860 or lis:LIL_11890

Subsystem: Glycolysis / Gluconeogenesis